B_wexlerae (DriesClose/Validation-PaRMMoSaHN): L-glutamate degradation XI (reductive Stickland reaction)
Organism: an organism or community that the file does not name
4 reactions and 2 genes.

1. L-Glutamate:NAD+ oxidoreductase (deaminating), EC 1.4.1.2
   H2O + NAD + L-Glutamate <=> H+ + NH3 + NADH + 2-Oxoglutarate  (cytosol)
   Genes: KMAKEL_18005

2. (S)-alpha-hydroxyglutarate dehydrogenase, EC 1.1.1.399
   NAD + (S)-2-Hydroxyglutarate <=> H+ + NADH + 2-Oxoglutarate  (cytosol)
   Genes: KMAKEL_18105

3. rxn11732, EC 1.1.1.399
   NAD + 2-Hydroxyglutarate <=> H+ + NADH + 2-Oxoglutarate  (cytosol)
   Genes: KMAKEL_18105

4. KETOGLUTREDUCT-RXN, EC 1.1.1.399
   NAD + (R)-2-Hydroxyglutarate <=> H+ + NADH + 2-Oxoglutarate  (cytosol)
   Genes: KMAKEL_18105

Genes: KMAKEL_18005, KMAKEL_18105